A KEGG organism pathway
Organism: Shewanella inventionis (Prokaryotes > Bacteria > other Gammaproteobacteria > Shewanella) (part 1 of 8)
Derived from the reference map by orthology, which does not show that the pathway is active here.

Reaction sequence 1:
1) Acetyl-[acyl-carrier protein] + Malonyl-[acyl-carrier protein] <=> Acetoacetyl-[acp]. Acetyl-[acyl-carrier protein] + Malonyl-[acyl-carrier protein] <=> Acetoacetyl-[acp] + CO2 + Acyl-carrier protein (R04355, EC 2.3.1.179, 2.3.1.41). Catalysed by 3-oxoacyl-[acyl-carrier-protein] synthase I: K8B83_00230, fabB (K8B83_10150); 3-oxoacyl-[acyl-carrier-protein] synthase II: K8B83_00245, fabF (K8B83_15300).
2) Acetoacetyl-[acp] <=> (3R)-3-Hydroxybutanoyl-[acyl-carrier protein]. (3R)-3-Hydroxybutanoyl-[acyl-carrier protein] + NADP+ <=> Acetoacetyl-[acp] + NADPH + H+ (R04533, EC 1.1.1.100). Catalysed by 3-oxoacyl-[acyl-carrier protein] reductase: K8B83_00240, K8B83_09875, fabG (K8B83_15310).
3) (3R)-3-Hydroxybutanoyl-[acyl-carrier protein] <=> But-2-enoyl-[acyl-carrier protein]. (3R)-3-Hydroxybutanoyl-[acyl-carrier protein] <=> But-2-enoyl-[acyl-carrier protein] + H2O (R04428, EC 4.2.1.59). Catalysed by 3-hydroxyacyl-[acyl-carrier protein] dehydratase / trans-2-decenoyl-[acyl-carrier protein] isomerase: fabA (K8B83_16470); 3-hydroxyacyl-[acyl-carrier-protein] dehydratase: fabZ (K8B83_09600).
4) But-2-enoyl-[acyl-carrier protein] <=> Butyryl-[acp]. Butyryl-[acp] + NAD+ <=> But-2-enoyl-[acyl-carrier protein] + NADH + H+ (R04429, EC 1.3.1.9). Catalysed by enoyl-[acyl-carrier protein] reductase / trans-2-enoyl-CoA reductase (NAD+): K8B83_16000.
5) Butyryl-[acp] + Malonyl-[acyl-carrier protein] <=> 3-Oxohexanoyl-[acp]. Butyryl-[acp] + Malonyl-[acyl-carrier protein] <=> 3-Oxohexanoyl-[acp] + CO2 + Acyl-carrier protein (R04952, EC 2.3.1.179, 2.3.1.41). Catalysed by 3-oxoacyl-[acyl-carrier-protein] synthase I: K8B83_00230, fabB; 3-oxoacyl-[acyl-carrier-protein] synthase II: K8B83_00245, fabF.
6) 3-Oxohexanoyl-[acp] <=> (3R)-3-Hydroxyhexanoyl-[acyl-carrier protein]. (3R)-3-Hydroxyhexanoyl-[acyl-carrier protein] + NADP+ <=> 3-Oxohexanoyl-[acp] + NADPH + H+ (R04953, EC 1.1.1.100). Catalysed by 3-oxoacyl-[acyl-carrier protein] reductase: K8B83_00240, K8B83_09875, fabG.
7) (3R)-3-Hydroxyhexanoyl-[acyl-carrier protein] <=> trans-Hex-2-enoyl-[acp]. (3R)-3-Hydroxyhexanoyl-[acyl-carrier protein] <=> trans-Hex-2-enoyl-[acp] + H2O (R04954, EC 4.2.1.59). Catalysed by 3-hydroxyacyl-[acyl-carrier protein] dehydratase / trans-2-decenoyl-[acyl-carrier protein] isomerase: fabA; 3-hydroxyacyl-[acyl-carrier-protein] dehydratase: fabZ.
8) trans-Hex-2-enoyl-[acp] <=> Hexanoyl-[acp]. Hexanoyl-[acp] + NAD+ <=> trans-Hex-2-enoyl-[acp] + NADH + H+ (R04955, EC 1.3.1.9). Catalysed by enoyl-[acyl-carrier protein] reductase / trans-2-enoyl-CoA reductase (NAD+): K8B83_16000.
9) Hexanoyl-[acp] + Malonyl-[acyl-carrier protein] <=> 3-Oxooctanoyl-[acp]. Hexanoyl-[acp] + Malonyl-[acyl-carrier protein] <=> 3-Oxooctanoyl-[acp] + CO2 + Acyl-carrier protein (R04957, EC 2.3.1.179, 2.3.1.41). Catalysed by 3-oxoacyl-[acyl-carrier-protein] synthase I: K8B83_00230, fabB; 3-oxoacyl-[acyl-carrier-protein] synthase II: K8B83_00245, fabF.
10) 3-Oxooctanoyl-[acp] <=> (3R)-3-Hydroxyoctanoyl-[acyl-carrier protein]. (3R)-3-Hydroxyoctanoyl-[acyl-carrier protein] + NADP+ <=> 3-Oxooctanoyl-[acp] + NADPH + H+ (R04536, EC 1.1.1.100). Catalysed by 3-oxoacyl-[acyl-carrier protein] reductase: K8B83_00240, K8B83_09875, fabG.
11) (3R)-3-Hydroxyoctanoyl-[acyl-carrier protein] <=> trans-Oct-2-enoyl-[acp]. (3R)-3-Hydroxyoctanoyl-[acyl-carrier protein] <=> trans-Oct-2-enoyl-[acp] + H2O (R04537, EC 4.2.1.59). Catalysed by 3-hydroxyacyl-[acyl-carrier protein] dehydratase / trans-2-decenoyl-[acyl-carrier protein] isomerase: fabA; 3-hydroxyacyl-[acyl-carrier-protein] dehydratase: fabZ.
12) trans-Oct-2-enoyl-[acp] <=> Octanoyl-[acp]. Octanoyl-[acp] + NAD+ <=> trans-Oct-2-enoyl-[acp] + NADH + H+ (R04958, EC 1.3.1.9). Catalysed by enoyl-[acyl-carrier protein] reductase / trans-2-enoyl-CoA reductase (NAD+): K8B83_16000.
13) Octanoyl-[acp] + Malonyl-[acyl-carrier protein] <=> 3-Oxodecanoyl-[acp]. Octanoyl-[acp] + Malonyl-[acyl-carrier protein] <=> 3-Oxodecanoyl-[acp] + CO2 + Acyl-carrier protein (R04960, EC 2.3.1.179, 2.3.1.41). Catalysed by 3-oxoacyl-[acyl-carrier-protein] synthase I: K8B83_00230, fabB; 3-oxoacyl-[acyl-carrier-protein] synthase II: K8B83_00245, fabF.
14) 3-Oxodecanoyl-[acp] <=> (3R)-3-Hydroxydecanoyl-[acyl-carrier protein]. (3R)-3-Hydroxydecanoyl-[acyl-carrier protein] + NADP+ <=> 3-Oxodecanoyl-[acp] + NADPH (R04534, EC 1.1.1.100). Catalysed by 3-oxoacyl-[acyl-carrier protein] reductase: K8B83_00240, K8B83_09875, fabG.
15) (3R)-3-Hydroxydecanoyl-[acyl-carrier protein] <=> trans-Dec-2-enoyl-[acp]. (3R)-3-Hydroxydecanoyl-[acyl-carrier protein] <=> trans-Dec-2-enoyl-[acp] + H2O (R04535, EC 4.2.1.59). Catalysed by 3-hydroxyacyl-[acyl-carrier protein] dehydratase / trans-2-decenoyl-[acyl-carrier protein] isomerase: fabA; 3-hydroxyacyl-[acyl-carrier-protein] dehydratase: fabZ.
16) trans-Dec-2-enoyl-[acp] <=> Decanoyl-[acp]. Decanoyl-[acp] + NAD+ <=> trans-Dec-2-enoyl-[acp] + NADH + H+ (R04961, EC 1.3.1.9). Catalysed by enoyl-[acyl-carrier protein] reductase / trans-2-enoyl-CoA reductase (NAD+): K8B83_16000.
17) Decanoyl-[acp] + Malonyl-[acyl-carrier protein] <=> 3-Oxododecanoyl-[acp]. Decanoyl-[acp] + Malonyl-[acyl-carrier protein] <=> 3-Oxododecanoyl-[acp] + CO2 + Acyl-carrier protein (R04963, EC 2.3.1.179, 2.3.1.41). Catalysed by 3-oxoacyl-[acyl-carrier-protein] synthase I: K8B83_00230, fabB; 3-oxoacyl-[acyl-carrier-protein] synthase II: K8B83_00245, fabF.
18) 3-Oxododecanoyl-[acp] <=> (3R)-3-Hydroxydodecanoyl-[acyl-carrier protein]. (3R)-3-Hydroxydodecanoyl-[acyl-carrier protein] + NADP+ <=> 3-Oxododecanoyl-[acp] + NADPH + H+ (R04964, EC 1.1.1.100). Catalysed by 3-oxoacyl-[acyl-carrier protein] reductase: K8B83_00240, K8B83_09875, fabG.
19) (3R)-3-Hydroxydodecanoyl-[acyl-carrier protein] <=> trans-Dodec-2-enoyl-[acp]. (3R)-3-Hydroxydodecanoyl-[acyl-carrier protein] <=> trans-Dodec-2-enoyl-[acp] + H2O (R04965, EC 4.2.1.59). Catalysed by 3-hydroxyacyl-[acyl-carrier protein] dehydratase / trans-2-decenoyl-[acyl-carrier protein] isomerase: fabA; 3-hydroxyacyl-[acyl-carrier-protein] dehydratase: fabZ.
20) trans-Dodec-2-enoyl-[acp] <=> Dodecanoyl-[acyl-carrier protein]. Dodecanoyl-[acyl-carrier protein] + NAD+ <=> trans-Dodec-2-enoyl-[acp] + NADH + H+ (R04724, EC 1.3.1.9). Catalysed by enoyl-[acyl-carrier protein] reductase / trans-2-enoyl-CoA reductase (NAD+): K8B83_16000.
21) Dodecanoyl-[acyl-carrier protein] + Malonyl-[acyl-carrier protein] <=> 3-Oxotetradecanoyl-[acp]. Dodecanoyl-[acyl-carrier protein] + Malonyl-[acyl-carrier protein] <=> 3-Oxotetradecanoyl-[acp] + CO2 + Acyl-carrier protein (R04726, EC 2.3.1.179, 2.3.1.41). Catalysed by 3-oxoacyl-[acyl-carrier-protein] synthase I: K8B83_00230, fabB; 3-oxoacyl-[acyl-carrier-protein] synthase II: K8B83_00245, fabF.
22) 3-Oxotetradecanoyl-[acp] <=> (3R)-3-Hydroxytetradecanoyl-[acyl-carrier protein]. (3R)-3-Hydroxytetradecanoyl-[acyl-carrier protein] + NADP+ <=> 3-Oxotetradecanoyl-[acp] + NADPH + H+ (R04566, EC 1.1.1.100). Catalysed by 3-oxoacyl-[acyl-carrier protein] reductase: K8B83_00240, K8B83_09875, fabG.
23) (3R)-3-Hydroxytetradecanoyl-[acyl-carrier protein] <=> trans-Tetradec-2-enoyl-[acp]. (3R)-3-Hydroxytetradecanoyl-[acyl-carrier protein] <=> trans-Tetradec-2-enoyl-[acp] + H2O (R04568, EC 4.2.1.59). Catalysed by 3-hydroxyacyl-[acyl-carrier protein] dehydratase / trans-2-decenoyl-[acyl-carrier protein] isomerase: fabA; 3-hydroxyacyl-[acyl-carrier-protein] dehydratase: fabZ.
24) trans-Tetradec-2-enoyl-[acp] <=> Tetradecanoyl-[acp]. Tetradecanoyl-[acp] + NAD+ <=> trans-Tetradec-2-enoyl-[acp] + NADH + H+ (R04966, EC 1.3.1.9). Catalysed by enoyl-[acyl-carrier protein] reductase / trans-2-enoyl-CoA reductase (NAD+): K8B83_16000.
25) Tetradecanoyl-[acp] + Malonyl-[acyl-carrier protein] <=> 3-Oxohexadecanoyl-[acp]. Tetradecanoyl-[acp] + Malonyl-[acyl-carrier protein] <=> 3-Oxohexadecanoyl-[acp] + CO2 + Acyl-carrier protein (R04968, EC 2.3.1.179, 2.3.1.41). Catalysed by 3-oxoacyl-[acyl-carrier-protein] synthase I: K8B83_00230, fabB; 3-oxoacyl-[acyl-carrier-protein] synthase II: K8B83_00245, fabF.
26) 3-Oxohexadecanoyl-[acp] <=> (3R)-3-Hydroxypalmitoyl-[acyl-carrier protein]. (3R)-3-Hydroxypalmitoyl-[acyl-carrier protein] + NADP+ <=> 3-Oxohexadecanoyl-[acp] + NADPH + H+ (R04543, EC 1.1.1.100). Catalysed by 3-oxoacyl-[acyl-carrier protein] reductase: K8B83_00240, K8B83_09875, fabG.
27) (3R)-3-Hydroxypalmitoyl-[acyl-carrier protein] <=> trans-Hexadec-2-enoyl-[acp]. (3R)-3-Hydroxypalmitoyl-[acyl-carrier protein] <=> trans-Hexadec-2-enoyl-[acp] + H2O (R04544, EC 4.2.1.59). Catalysed by 3-hydroxyacyl-[acyl-carrier protein] dehydratase / trans-2-decenoyl-[acyl-carrier protein] isomerase: fabA; 3-hydroxyacyl-[acyl-carrier-protein] dehydratase: fabZ.
28) trans-Hexadec-2-enoyl-[acp] <=> Hexadecanoyl-[acp]. Hexadecanoyl-[acp] + NAD+ <=> trans-Hexadec-2-enoyl-[acp] + NADH + H+ (R04969, EC 1.3.1.9). Catalysed by enoyl-[acyl-carrier protein] reductase / trans-2-enoyl-CoA reductase (NAD+): K8B83_16000.

Reaction sequence 2 (genes listed for only part of it):
1) Palmitoyl-CoA <=> trans-Hexadec-2-enoyl-CoA. Palmitoyl-CoA + FAD <=> trans-Hexadec-2-enoyl-CoA + FADH2 (R01279, EC 1.3.8.7, 1.3.99.-). Catalysed by acyl-CoA dehydrogenase: K8B83_12530, K8B83_13725; acyl-CoA dehydrogenase: fadE (K8B83_11810), K8B83_11915.
2) trans-Hexadec-2-enoyl-CoA <=> (S)-3-Hydroxyhexadecanoyl-CoA. (S)-3-Hydroxyhexadecanoyl-CoA <=> trans-Hexadec-2-enoyl-CoA + H2O (R04738, EC 4.2.1.17). Catalysed by 3-hydroxyacyl-CoA dehydrogenase / enoyl-CoA hydratase / 3-hydroxybutyryl-CoA epimerase: fadJ (K8B83_16585); 3-hydroxyacyl-CoA dehydrogenase / enoyl-CoA hydratase / 3-hydroxybutyryl-CoA epimerase / enoyl-CoA isomerase: fadB (K8B83_02245).
3) (S)-3-Hydroxyhexadecanoyl-CoA <=> 3-Oxopalmitoyl-CoA. (S)-3-Hydroxyhexadecanoyl-CoA + NAD+ <=> 3-Oxopalmitoyl-CoA + NADH + H+ (R04737, EC 1.1.1.35). Catalysed by 3-hydroxyacyl-CoA dehydrogenase / enoyl-CoA hydratase / 3-hydroxybutyryl-CoA epimerase: fadJ; 3-hydroxyacyl-CoA dehydrogenase / enoyl-CoA hydratase / 3-hydroxybutyryl-CoA epimerase / enoyl-CoA isomerase: fadB.
4) 3-Oxopalmitoyl-CoA <=> Tetradecanoyl-CoA + Acetyl-CoA. Tetradecanoyl-CoA + Acetyl-CoA <=> CoA + 3-Oxopalmitoyl-CoA (R03991, EC 2.3.1.16). Catalysed by acetyl-CoA acyltransferase: K8B83_12560, fadA (K8B83_02240), fadI (K8B83_16590).
5) Tetradecanoyl-CoA <=> trans-Tetradec-2-enoyl-CoA. Tetradecanoyl-CoA + FAD <=> trans-Tetradec-2-enoyl-CoA + FADH2 (R03990, EC 1.3.8.7, 1.3.99.-). Catalysed by acyl-CoA dehydrogenase: K8B83_12530, K8B83_13725; acyl-CoA dehydrogenase: fadE, K8B83_11915.
6) trans-Tetradec-2-enoyl-CoA <=> (S)-3-Hydroxytetradecanoyl-CoA. (S)-3-Hydroxytetradecanoyl-CoA <=> trans-Tetradec-2-enoyl-CoA + H2O (R04740, EC 4.2.1.17). Catalysed by 3-hydroxyacyl-CoA dehydrogenase / enoyl-CoA hydratase / 3-hydroxybutyryl-CoA epimerase: fadJ; 3-hydroxyacyl-CoA dehydrogenase / enoyl-CoA hydratase / 3-hydroxybutyryl-CoA epimerase / enoyl-CoA isomerase: fadB.
7) (S)-3-Hydroxytetradecanoyl-CoA <=> 3-Oxotetradecanoyl-CoA. (S)-3-Hydroxytetradecanoyl-CoA + NAD+ <=> 3-Oxotetradecanoyl-CoA + NADH (R04739, EC 1.1.1.35). Catalysed by 3-hydroxyacyl-CoA dehydrogenase / enoyl-CoA hydratase / 3-hydroxybutyryl-CoA epimerase: fadJ; 3-hydroxyacyl-CoA dehydrogenase / enoyl-CoA hydratase / 3-hydroxybutyryl-CoA epimerase / enoyl-CoA isomerase: fadB.
8) 3-Oxotetradecanoyl-CoA <=> Lauroyl-CoA + Acetyl-CoA. Lauroyl-CoA + Acetyl-CoA <=> CoA + 3-Oxotetradecanoyl-CoA (R03858, EC 2.3.1.16). Catalysed by acetyl-CoA acyltransferase: K8B83_12560, fadA, fadI.
9) Lauroyl-CoA <=> 2-trans-Dodecenoyl-CoA. Lauroyl-CoA + FAD <=> 2-trans-Dodecenoyl-CoA + FADH2 (R03857, EC 1.3.8.7, 1.3.99.-). Catalysed by acyl-CoA dehydrogenase: K8B83_12530, K8B83_13725; acyl-CoA dehydrogenase: fadE, K8B83_11915.
10) 2-trans-Dodecenoyl-CoA <=> (S)-3-Hydroxydodecanoyl-CoA. (S)-3-Hydroxydodecanoyl-CoA <=> 2-trans-Dodecenoyl-CoA + H2O (R04170, EC 4.2.1.17). Catalysed by 3-hydroxyacyl-CoA dehydrogenase / enoyl-CoA hydratase / 3-hydroxybutyryl-CoA epimerase: fadJ; 3-hydroxyacyl-CoA dehydrogenase / enoyl-CoA hydratase / 3-hydroxybutyryl-CoA epimerase / enoyl-CoA isomerase: fadB.
11) (S)-3-Hydroxydodecanoyl-CoA <=> 3-Oxododecanoyl-CoA. (S)-3-Hydroxydodecanoyl-CoA + NAD+ <=> 3-Oxododecanoyl-CoA + NADH + H+ (R04741, EC 1.1.1.35). Catalysed by 3-hydroxyacyl-CoA dehydrogenase / enoyl-CoA hydratase / 3-hydroxybutyryl-CoA epimerase: fadJ; 3-hydroxyacyl-CoA dehydrogenase / enoyl-CoA hydratase / 3-hydroxybutyryl-CoA epimerase / enoyl-CoA isomerase: fadB.
12) 3-Oxododecanoyl-CoA <=> Decanoyl-CoA + Acetyl-CoA. Decanoyl-CoA + Acetyl-CoA <=> CoA + 3-Oxododecanoyl-CoA (R04742, EC 2.3.1.16). Catalysed by acetyl-CoA acyltransferase: K8B83_12560, fadA, fadI.
13) Decanoyl-CoA <=> trans-Dec-2-enoyl-CoA. Decanoyl-CoA + FAD <=> trans-Dec-2-enoyl-CoA + FADH2 (R04754, EC 1.3.8.7, 1.3.99.-). Catalysed by acyl-CoA dehydrogenase: K8B83_12530, K8B83_13725; acyl-CoA dehydrogenase: fadE, K8B83_11915.
14) trans-Dec-2-enoyl-CoA <=> (S)-Hydroxydecanoyl-CoA. (S)-Hydroxydecanoyl-CoA <=> trans-Dec-2-enoyl-CoA + H2O (R04744, EC 4.2.1.17). Catalysed by 3-hydroxyacyl-CoA dehydrogenase / enoyl-CoA hydratase / 3-hydroxybutyryl-CoA epimerase: fadJ; 3-hydroxyacyl-CoA dehydrogenase / enoyl-CoA hydratase / 3-hydroxybutyryl-CoA epimerase / enoyl-CoA isomerase: fadB.
15) (S)-Hydroxydecanoyl-CoA <=> 3-Oxodecanoyl-CoA. Reaction R04743. No gene is listed for this step.
16) 3-Oxodecanoyl-CoA <=> Octanoyl-CoA + Acetyl-CoA. Octanoyl-CoA + Acetyl-CoA <=> CoA + 3-Oxodecanoyl-CoA (R03778, EC 2.3.1.16). Catalysed by acetyl-CoA acyltransferase: K8B83_12560, fadA, fadI.
17) Octanoyl-CoA <=> trans-Oct-2-enoyl-CoA. Octanoyl-CoA + FAD <=> trans-Oct-2-enoyl-CoA + FADH2 (R03777, EC 1.3.8.7, 1.3.99.-). Catalysed by acyl-CoA dehydrogenase: K8B83_12530, K8B83_13725; acyl-CoA dehydrogenase: fadE, K8B83_11915.
18) trans-Oct-2-enoyl-CoA <=> (S)-3-Hydroxyoctanoyl-CoA. (S)-3-Hydroxyoctanoyl-CoA <=> trans-Oct-2-enoyl-CoA + H2O (R04746, EC 4.2.1.17). Catalysed by 3-hydroxyacyl-CoA dehydrogenase / enoyl-CoA hydratase / 3-hydroxybutyryl-CoA epimerase: fadJ; 3-hydroxyacyl-CoA dehydrogenase / enoyl-CoA hydratase / 3-hydroxybutyryl-CoA epimerase / enoyl-CoA isomerase: fadB.
19) (S)-3-Hydroxyoctanoyl-CoA <=> 3-Oxooctanoyl-CoA. (S)-3-Hydroxyoctanoyl-CoA + NAD+ <=> 3-Oxooctanoyl-CoA + NADH + H+ (R04745, EC 1.1.1.35). Catalysed by 3-hydroxyacyl-CoA dehydrogenase / enoyl-CoA hydratase / 3-hydroxybutyryl-CoA epimerase: fadJ; 3-hydroxyacyl-CoA dehydrogenase / enoyl-CoA hydratase / 3-hydroxybutyryl-CoA epimerase / enoyl-CoA isomerase: fadB.
20) 3-Oxooctanoyl-CoA <=> Hexanoyl-CoA + Acetyl-CoA. Hexanoyl-CoA + Acetyl-CoA <=> CoA + 3-Oxooctanoyl-CoA (R04747, EC 2.3.1.16). Catalysed by acetyl-CoA acyltransferase: K8B83_12560, fadA, fadI.
21) Hexanoyl-CoA <=> trans-Hex-2-enoyl-CoA. Hexanoyl-CoA + FAD <=> trans-Hex-2-enoyl-CoA + FADH2 (R04751, EC 1.3.8.7, 1.3.99.-). Catalysed by acyl-CoA dehydrogenase: K8B83_12530, K8B83_13725; acyl-CoA dehydrogenase: fadE, K8B83_11915.
22) trans-Hex-2-enoyl-CoA <=> (S)-Hydroxyhexanoyl-CoA. (S)-Hydroxyhexanoyl-CoA <=> trans-Hex-2-enoyl-CoA + H2O (R04749, EC 4.2.1.17). Catalysed by 3-hydroxyacyl-CoA dehydrogenase / enoyl-CoA hydratase / 3-hydroxybutyryl-CoA epimerase: fadJ; 3-hydroxyacyl-CoA dehydrogenase / enoyl-CoA hydratase / 3-hydroxybutyryl-CoA epimerase / enoyl-CoA isomerase: fadB.
23) (S)-Hydroxyhexanoyl-CoA <=> 3-Oxohexanoyl-CoA. (S)-Hydroxyhexanoyl-CoA + NAD+ <=> 3-Oxohexanoyl-CoA + NADH + H+ (R04748, EC 1.1.1.35). Catalysed by 3-hydroxyacyl-CoA dehydrogenase / enoyl-CoA hydratase / 3-hydroxybutyryl-CoA epimerase: fadJ; 3-hydroxyacyl-CoA dehydrogenase / enoyl-CoA hydratase / 3-hydroxybutyryl-CoA epimerase / enoyl-CoA isomerase: fadB.
24) 3-Oxohexanoyl-CoA <=> Butanoyl-CoA + Acetyl-CoA. Acetyl-CoA + Butanoyl-CoA <=> CoA + 3-Oxohexanoyl-CoA (R01177, EC 2.3.1.16, 2.3.1.9). Catalysed by acetyl-CoA C-acetyltransferase: K8B83_09845, K8B83_12560; acetyl-CoA acyltransferase: K8B83_12560, fadA, fadI.
25) Butanoyl-CoA <=> Crotonoyl-CoA. Butanoyl-CoA + FAD <=> FADH2 + Crotonoyl-CoA (R01175, EC 1.3.8.7, 1.3.99.-). Catalysed by acyl-CoA dehydrogenase: K8B83_12530, K8B83_13725; acyl-CoA dehydrogenase: fadE, K8B83_11915.
26) Crotonoyl-CoA <=> (S)-3-Hydroxybutanoyl-CoA. (S)-3-Hydroxybutanoyl-CoA <=> Crotonoyl-CoA + H2O (R03026, EC 4.2.1.17). Catalysed by 3-hydroxyacyl-CoA dehydrogenase / enoyl-CoA hydratase / 3-hydroxybutyryl-CoA epimerase: fadJ; 3-hydroxyacyl-CoA dehydrogenase / enoyl-CoA hydratase / 3-hydroxybutyryl-CoA epimerase / enoyl-CoA isomerase: fadB.
27) (S)-3-Hydroxybutanoyl-CoA <=> Acetoacetyl-CoA. (S)-3-Hydroxybutanoyl-CoA + NAD+ <=> Acetoacetyl-CoA + NADH + H+ (R01975, EC 1.1.1.35). Catalysed by 3-hydroxyacyl-CoA dehydrogenase / enoyl-CoA hydratase / 3-hydroxybutyryl-CoA epimerase: fadJ; 3-hydroxyacyl-CoA dehydrogenase / enoyl-CoA hydratase / 3-hydroxybutyryl-CoA epimerase / enoyl-CoA isomerase: fadB.
28) Acetoacetyl-CoA <=> Acetyl-CoA. 2 Acetyl-CoA <=> CoA + Acetoacetyl-CoA (R00238, EC 2.3.1.16, 2.3.1.9). Catalysed by acetyl-CoA C-acetyltransferase: K8B83_09845, K8B83_12560; acetyl-CoA acyltransferase: K8B83_12560, fadA, fadI.

Reaction sequence 3:
1) Acetyl-CoA + Oxaloacetate <=> Citrate. Citrate + CoA <=> Acetyl-CoA + H2O + Oxaloacetate (R00351, EC 2.3.3.1, 2.3.3.5). Catalysed by citrate synthase: K8B83_11255; 2-methylcitrate synthase: prpC (K8B83_11750).
2) Citrate <=> Isocitrate. Citrate <=> cis-Aconitate + H2O (R01325, EC 4.2.1.3). Catalysed by aconitate hydratase: acnA (K8B83_17365); aconitate hydratase 2 / 2-methylisocitrate dehydratase: acnB (K8B83_04090). Then: Isocitrate <=> cis-Aconitate + H2O (R01900, EC 4.2.1.3). Catalysed by aconitate hydratase: acnA; aconitate hydratase 2 / 2-methylisocitrate dehydratase: acnB. Alternatively: Citrate <=> Isocitrate (R01324, EC 4.2.1.3). Catalysed by aconitate hydratase: acnA; aconitate hydratase 2 / 2-methylisocitrate dehydratase: acnB.
3) Isocitrate <=> 2-Oxoglutarate. Isocitrate + NADP+ <=> Oxalosuccinate + NADPH + H+ (R01899, EC 1.1.1.42). Catalysed by isocitrate dehydrogenase: K8B83_13945. Then: Oxalosuccinate <=> 2-Oxoglutarate + CO2 (R00268, EC 1.1.1.42). Catalysed by isocitrate dehydrogenase: K8B83_13945. Alternatively: Isocitrate + NADP+ <=> 2-Oxoglutarate + CO2 + NADPH + H+ (R00267, EC 1.1.1.42). Catalysed by isocitrate dehydrogenase: K8B83_13945. Alternatively: Isocitrate + NAD+ <=> 2-Oxoglutarate + CO2 + NADH + H+ (R00709, EC 1.1.1.41). Catalysed by isocitrate dehydrogenase (NAD+): K8B83_17150.
4) 2-Oxoglutarate + Enzyme N6-(lipoyl)lysine => [Dihydrolipoyllysine-residue succinyltransferase] S-succinyldihydrolipoyllysine. 2-Oxoglutarate + Thiamin diphosphate <=> 3-Carboxy-1-hydroxypropyl-ThPP + CO2 (R00621, EC 1.2.4.2). Catalysed by 2-oxoglutarate dehydrogenase E1 component: sucA (K8B83_11280). Then: 3-Carboxy-1-hydroxypropyl-ThPP + Enzyme N6-(lipoyl)lysine <=> [Dihydrolipoyllysine-residue succinyltransferase] S-succinyldihydrolipoyllysine + Thiamin diphosphate (R03316, EC 1.2.4.2). Catalysed by 2-oxoglutarate dehydrogenase E1 component: sucA. Alternatively: 2-Oxoglutarate + Enzyme N6-(lipoyl)lysine <=> [Dihydrolipoyllysine-residue succinyltransferase] S-succinyldihydrolipoyllysine + CO2 (R01700, EC 1.2.4.2). Catalysed by 2-oxoglutarate dehydrogenase E1 component: sucA.
5) [Dihydrolipoyllysine-residue succinyltransferase] S-succinyldihydrolipoyllysine => Succinyl-CoA + Enzyme N6-(dihydrolipoyl)lysine. Succinyl-CoA + Enzyme N6-(dihydrolipoyl)lysine <=> CoA + [Dihydrolipoyllysine-residue succinyltransferase] S-succinyldihydrolipoyllysine (R02570, EC 2.3.1.61). Catalysed by 2-oxoglutarate dehydrogenase E2 component (dihydrolipoamide succinyltransferase): odhB (K8B83_11285).
6) Enzyme N6-(dihydrolipoyl)lysine <=> Enzyme N6-(lipoyl)lysine. Enzyme N6-(dihydrolipoyl)lysine + NAD+ <=> Enzyme N6-(lipoyl)lysine + NADH + H+ (R07618, EC 1.8.1.4). Catalysed by dihydrolipoyl dehydrogenase: lpdA (K8B83_04070).
7) Succinyl-CoA <=> Succinate. ATP + Succinate + CoA <=> ADP + Orthophosphate + Succinyl-CoA (R00405, EC 6.2.1.5). Catalysed by succinyl-CoA synthetase alpha subunit: sucD (K8B83_11295); succinyl-CoA synthetase beta subunit: sucC (K8B83_11290).
8) Succinate <=> Fumarate. Quinone + Succinate <=> Hydroquinone + Fumarate (R02164, EC 1.3.5.1). Catalysed by succinate dehydrogenase flavoprotein subunit: K8B83_20965; succinate dehydrogenase flavoprotein subunit: sdhA (K8B83_11270); succinate dehydrogenase iron-sulfur subunit: K8B83_11275; succinate dehydrogenase cytochrome b subunit: sdhC (K8B83_11260); succinate dehydrogenase membrane anchor subunit: sdhD (K8B83_11265); succinate dehydrogenase iron-sulfur subunit: K8B83_20960; succinate dehydrogenase subunit C: K8B83_20970.
9) Fumarate <=> (S)-Malate. (S)-Malate <=> Fumarate + H2O (R01082, EC 4.2.1.2). Catalysed by fumarate hydratase, class I: K8B83_13350; fumarate hydratase, class II: aspA (K8B83_17370).
10) (S)-Malate <=> Oxaloacetate. (S)-Malate + NAD+ <=> Oxaloacetate + NADH + H+ (R00342, EC 1.1.1.37). Catalysed by malate dehydrogenase: mdh (K8B83_06040).

Reaction sequence 4 (genes listed for only part of it):
1) GTP <=> Formamidopyrimidine nucleoside triphosphate. GTP + H2O <=> Formamidopyrimidine nucleoside triphosphate (R00428, EC 3.5.4.16). Catalysed by GTP cyclohydrolase IA: folE (K8B83_03715), folE (K8B83_06095).
2) Formamidopyrimidine nucleoside triphosphate <=> 2,5-Diaminopyrimidine nucleoside triphosphate. Formamidopyrimidine nucleoside triphosphate + H2O <=> 2,5-Diaminopyrimidine nucleoside triphosphate + Formate (R05046, EC 3.5.4.16). Catalysed by GTP cyclohydrolase IA: folE.
3) 2,5-Diaminopyrimidine nucleoside triphosphate <=> 2,5-Diamino-6-(5'-triphosphoryl-3',4'-trihydroxy-2'-oxopentyl)-amino-4-oxopyrimidine (R05048, EC 3.5.4.16). Catalysed by GTP cyclohydrolase IA: folE.
4) 2,5-Diamino-6-(5'-triphosphoryl-3',4'-trihydroxy-2'-oxopentyl)-amino-4-oxopyrimidine <=> 7,8-Dihydroneopterin 3'-triphosphate. 7,8-Dihydroneopterin 3'-triphosphate + H2O <=> 2,5-Diamino-6-(5'-triphosphoryl-3',4'-trihydroxy-2'-oxopentyl)-amino-4-oxopyrimidine (R04639, EC 3.5.4.16). Catalysed by GTP cyclohydrolase IA: folE.
5) 7,8-Dihydroneopterin 3'-triphosphate <=> Dihydroneopterin phosphate. Reaction R04638. No gene is listed for this step.
6) Dihydroneopterin phosphate <=> 7,8-Dihydroneopterin. Reaction R04621. No gene is listed for this step.
Alternative to steps 5-6: 7,8-Dihydroneopterin 3'-triphosphate <=> 7,8-Dihydroneopterin. 7,8-Dihydroneopterin 3'-triphosphate + 3 H2O <=> 7,8-Dihydroneopterin + 3 Orthophosphate (R04620, EC 3.1.3.1). Catalysed by alkaline phosphatase: K8B83_20560; alkaline phosphatase D: K8B83_04810.
7) 7,8-Dihydroneopterin <=> 6-(Hydroxymethyl)-7,8-dihydropterin. 7,8-Dihydroneopterin <=> Glycolaldehyde + 6-(Hydroxymethyl)-7,8-dihydropterin (R03504, EC 4.1.2.25). Catalysed by 7,8-dihydroneopterin aldolase/epimerase/oxygenase: folB (K8B83_18465).
8) 6-(Hydroxymethyl)-7,8-dihydropterin <=> 6-Hydroxymethyl-7,8-dihydropterin diphosphate. ATP + 6-(Hydroxymethyl)-7,8-dihydropterin <=> AMP + 6-Hydroxymethyl-7,8-dihydropterin diphosphate (R03503, EC 2.7.6.3). Catalysed by 2-amino-4-hydroxy-6-hydroxymethyldihydropteridine diphosphokinase: folK (K8B83_05885), folK (K8B83_18460).
9) From the product of step 7: 6-(Hydroxymethyl)-7,8-dihydropterin <=> Dihydropteroate. 6-(Hydroxymethyl)-7,8-dihydropterin + 4-Aminobenzoate <=> Dihydropteroate + H2O (R03066, EC 2.5.1.15). Catalysed by dihydropteroate synthase: folP (K8B83_07545).
10) From the product of step 8: 6-Hydroxymethyl-7,8-dihydropterin diphosphate <=> Dihydropteroate. 6-Hydroxymethyl-7,8-dihydropterin diphosphate + 4-Aminobenzoate <=> Diphosphate + Dihydropteroate (R03067, EC 2.5.1.15). Catalysed by dihydropteroate synthase: folP.
11) Dihydropteroate <=> Dihydrofolate. ATP + Dihydropteroate + L-Glutamate <=> ADP + Orthophosphate + Dihydrofolate (R02237, EC 6.3.2.12, 6.3.2.17). Catalysed by dihydrofolate synthase / folylpolyglutamate synthase: folC (K8B83_10180).
12) Dihydrofolate <=> Tetrahydrofolate. Tetrahydrofolate + NAD+ <=> Dihydrofolate + NADH + H+ (R00936, EC 1.5.1.3). Catalysed by dihydrofolate reductase: folA (K8B83_19075); dihydromonapterin reductase / dihydrofolate reductase: folM (K8B83_06100). Alternatively: Tetrahydrofolate + NADP+ <=> Dihydrofolate + NADPH + H+ (R00939, EC 1.5.1.3). Catalysed by dihydrofolate reductase: folA; dihydromonapterin reductase / dihydrofolate reductase: folM.

Reaction sequence 5:
1) 5-Phospho-alpha-D-ribose 1-diphosphate + L-Glutamine <=> 5-Phosphoribosylamine. 5-Phosphoribosylamine + Diphosphate + L-Glutamate <=> L-Glutamine + 5-Phospho-alpha-D-ribose 1-diphosphate + H2O (R01072, EC 2.4.2.14). Catalysed by amidophosphoribosyltransferase: purF (K8B83_10195).
2) 5-Phosphoribosylamine <=> 5'-Phosphoribosylglycinamide. ATP + 5-Phosphoribosylamine + Glycine <=> ADP + Orthophosphate + 5'-Phosphoribosylglycinamide (R04144, EC 6.3.4.13). Catalysed by phosphoribosylamine---glycine ligase: purD (K8B83_20765).
3) 5'-Phosphoribosylglycinamide <=> 5'-Phosphoribosyl-N-formylglycinamide. 10-Formyltetrahydrofolate + 5'-Phosphoribosylglycinamide <=> Tetrahydrofolate + 5'-Phosphoribosyl-N-formylglycinamide (R04325, EC 2.1.2.2). Catalysed by phosphoribosylglycinamide formyltransferase 1: purN (K8B83_15605). Alternatively: Formate + ATP + 5'-Phosphoribosylglycinamide <=> ADP + Orthophosphate + 5'-Phosphoribosyl-N-formylglycinamide (R06974, EC 6.3.1.21). Catalysed by phosphoribosylglycinamide formyltransferase 2: purT (K8B83_19010).
4) 5'-Phosphoribosyl-N-formylglycinamide <=> 2-(Formamido)-N1-(5'-phosphoribosyl)acetamidine. ATP + 5'-Phosphoribosyl-N-formylglycinamide + L-Glutamine + H2O <=> ADP + Orthophosphate + 2-(Formamido)-N1-(5'-phosphoribosyl)acetamidine + L-Glutamate (R04463, EC 6.3.5.3). Catalysed by phosphoribosylformylglycinamidine synthase: purL (K8B83_08875).
5) 2-(Formamido)-N1-(5'-phosphoribosyl)acetamidine <=> Aminoimidazole ribotide. ATP + 2-(Formamido)-N1-(5'-phosphoribosyl)acetamidine <=> ADP + Orthophosphate + Aminoimidazole ribotide (R04208, EC 6.3.3.1). Catalysed by phosphoribosylformylglycinamidine cyclo-ligase: purM (K8B83_15600).
6) Aminoimidazole ribotide <=> 5-Carboxyamino-1-(5-phospho-D-ribosyl)imidazole. ATP + Aminoimidazole ribotide + HCO3- <=> ADP + Orthophosphate + 5-Carboxyamino-1-(5-phospho-D-ribosyl)imidazole (R07404, EC 6.3.4.18). Catalysed by 5-(carboxyamino)imidazole ribonucleotide synthase: purK (K8B83_08525).
7) 5-Carboxyamino-1-(5-phospho-D-ribosyl)imidazole <=> 1-(5-Phospho-D-ribosyl)-5-amino-4-imidazolecarboxylate (R07405, EC 5.4.99.18). Catalysed by 5-(carboxyamino)imidazole ribonucleotide mutase: purE (K8B83_08530).
8) 1-(5-Phospho-D-ribosyl)-5-amino-4-imidazolecarboxylate <=> 1-(5'-Phosphoribosyl)-5-amino-4-(N-succinocarboxamide)-imidazole. ATP + 1-(5-Phospho-D-ribosyl)-5-amino-4-imidazolecarboxylate + L-Aspartate <=> ADP + Orthophosphate + 1-(5'-Phosphoribosyl)-5-amino-4-(N-succinocarboxamide)-imidazole (R04591, EC 6.3.2.6). Catalysed by phosphoribosylaminoimidazole-succinocarboxamide synthase: K8B83_04355.
9) 1-(5'-Phosphoribosyl)-5-amino-4-(N-succinocarboxamide)-imidazole <=> 1-(5'-Phosphoribosyl)-5-amino-4-imidazolecarboxamide. 1-(5'-Phosphoribosyl)-5-amino-4-(N-succinocarboxamide)-imidazole <=> Fumarate + 1-(5'-Phosphoribosyl)-5-amino-4-imidazolecarboxamide (R04559, EC 4.3.2.2). Catalysed by adenylosuccinate lyase: purB (K8B83_13970).
10) 1-(5'-Phosphoribosyl)-5-amino-4-imidazolecarboxamide <=> 1-(5'-Phosphoribosyl)-5-formamido-4-imidazolecarboxamide. 10-Formyltetrahydrofolate + 1-(5'-Phosphoribosyl)-5-amino-4-imidazolecarboxamide <=> Tetrahydrofolate + 1-(5'-Phosphoribosyl)-5-formamido-4-imidazolecarboxamide (R04560, EC 2.1.2.3). Catalysed by phosphoribosylaminoimidazolecarboxamide formyltransferase / IMP cyclohydrolase: purH (K8B83_20760).
11) 1-(5'-Phosphoribosyl)-5-formamido-4-imidazolecarboxamide <=> IMP. IMP + H2O <=> 1-(5'-Phosphoribosyl)-5-formamido-4-imidazolecarboxamide (R01127, EC 3.5.4.10). Catalysed by phosphoribosylaminoimidazolecarboxamide formyltransferase / IMP cyclohydrolase: purH.

Reaction sequence 6:
1) beta-D-Glucose 6-phosphate <=> D-Glucono-1,5-lactone 6-phosphate. beta-D-Glucose 6-phosphate + NADP+ <=> D-Glucono-1,5-lactone 6-phosphate + NADPH + H+ (R02736, EC 1.1.1.363, 1.1.1.49). Catalysed by glucose-6-phosphate 1-dehydrogenase: zwf (K8B83_11930). Alternatively: beta-D-Glucose 6-phosphate + NAD+ <=> D-Glucono-1,5-lactone 6-phosphate + NADH + H+ (R10907, EC 1.1.1.363). Catalysed by glucose-6-phosphate 1-dehydrogenase: zwf.
2) D-Glucono-1,5-lactone 6-phosphate <=> 6-Phospho-D-gluconate. D-Glucono-1,5-lactone 6-phosphate + H2O <=> 6-Phospho-D-gluconate (R02035, EC 3.1.1.31). Catalysed by 6-phosphogluconolactonase: pgl (K8B83_11935).

The pathway described above: Metabolic pathways - Shewanella inventionis
KEGG pathway sinv01100
Class: Pathway map
